EMBL GEMs Leuconostoc lactis WiKim40: genome-scale metabolic model of Leuconostoc lactis WiKim40
Built automatically with CarveMe from the RefSeq genome (Machado et al. 2018, PMID 30192979).

The model has 946 reactions, 721 metabolites and 439 genes. Metabolites by compartment: cytosol 523, extracellular space 114, periplasm 84.
The model file names no subsystems; reactions are grouped by the subsystem or pathway that their identifiers have in BiGG, VMH, KEGG or MetaCyc, so a group may be only a fragment of its pathway.

Subsystems (reactions, genes):
- Exchange and demand reactions: 114, 0
- Cell Envelope Biosynthesis: 77, 23
- Nucleotide Salvage Pathway: 74, 38
- Cofactor and Prosthetic Group Biosynthesis: 68, 51
- Transport: 61, 66
- Alternate Carbon Metabolism: 50, 37
- Transport, Inner Membrane: 47, 23
- Glycerophospholipid metabolism: 39, 8
- Transport, Outer Membrane Porin: 37, 2
- Transport, extracellular: 34, 19
- Purine and Pyrimidine Biosynthesis: 22, 20
- Methionine Metabolism: 22, 7
- Tyrosine, Tryptophan, and Phenylalanine Metabolism: 19, 20
- Glycolysis / Gluconeogenesis: 16, 21
- Amino acids and related molecules: 14, 11
- Arginine and proline metabolism: 13, 13
- Threonine and Lysine Metabolism: 13, 9
- Carbohydrates and related molecules: 10, 7
- Histidine metabolism: 10, 11
- Inorganic Ion Transport and Metabolism: 10, 10
- Folate Metabolism: 10, 7
- Pyruvate metabolism: 9, 9
- Reactions with no subsystem: 9, 6
- Pentose phosphate pathway: 9, 7
- Nucleotides and nucleic acids: 8, 6
- Cysteine Metabolism: 8, 6
- Oxidative Phosphorylation: 8, 12
- Membrane Lipid Metabolism: 7, 4
- Valine, leucine, and isoleucine metabolism: 7, 2
- Alanine and Aspartate Metabolism: 6, 8
- Sterol Biosynthesis: 6, 3
- Glycine and Serine Metabolism: 6, 5
- Murein Recycling: 5, 0
- Vitamins and Cofactor Biosynthesis: 5, 2
- Murein Biosynthesis: 5, 4
- Butanoate metabolism: 4, 2
- Anaplerotic Reactions: 4, 3
- NAD Metabolism: 4, 3
- Purine metabolism: 3, 2
- Pyrimidine metabolism: 3, 2
- Fatty Acid Metabolism: 3, 0
- Glyoxylate Metabolism: 3, 2
- Transport, Outer Membrane: 2, 1
- Nucleotide Metabolism: 2, 2
- Methylglyoxal Metabolism: 2, 1
- Lipid & Cell Wall Metabolism: 2, 1
- Membrane bioenergetics: 2, 3
- Folate biosynthesis: 2, 3
- Riboflavin metabolism: 2, 2
- Fructose and mannose metabolism: 2, 2
- Galactose metabolism: 2, 2
- Putative Transporters: 2, 1
- ATP-driven transport: 2, 6
- Starch and sucrose metabolism: 2, 3
- Mannitol Metabolism: 2, 1
- Biomass and maintenance functions: 2, 3
- Amino Acid Metabolism: 2, 1
- Citric Acid Cycle: 2, 1
- Gluconeogenesis: 2, 1
- Glycine, serine, alanine, and threonine metabolism: 2, 1
- Ubiquinone and other terpenoid-quinone biosynthesis: 1, 1
- Carbohydrate Metabolism: 1, 1
- Pyruvate Met: 1, 1
- Nucleotides: 1, 1
- Purine metabolism (De novo): 1, 2
- Glycerolipid metabolism: 1, 1
- Phenylalanine, tyrosine and tryptophan biosynthesis: 1, 2
- Alternate Carbon and Nitrogen source, Amines and Polyamines Metabolism: 1, 0
- Other Amino Acid Metabolism: 1, 1
- Energy Metabolism: 1, 0
- Glycine, serine and threonine metabolism: 1, 0
- One carbon pool by folate: 1, 0
- Glutamate metabolism: 1, 1
- Glyoxylate and dicarboxylate metabolism: 1, 0
- Glutathione metabolism: 1, 1
- Nicotinate and nicotinamide metabolism: 1, 1
- TCA cycle: 1, 2
- Respiration: 1, 1
- Pyridoxine Metabolism: 1, 0
- Raffinose Metabolism: 1, 2
- Alternate Carbon source: 1, 1
- Secondary transporters: 1, 1
- Alanine, aspartate and glutamate metabolism: 1, 0
- Oxidoreduction of electron transfer metabolites: 1, 0
- Cofactor and Prosthetic Group Metabolism: 1, 3
- Thiamine metabolism: 1, 1
- Tryptophan metabolism: 1, 2
- Sulfur metabolism: 1, 0

Biomass reaction Biomass reaction: 0.000215957 10-Formyltetrahydrofolate + 0.497466 L-Alanine + 0.000215957 S-Adenosyl-L-methionine + 0.286451 L-Arginine + 0.233442 L-Asparagine + 0.233442 L-Aspartate + 52.4155 ATP + 0.00504062 Calcium + 0.00504062 Chloride + 0.000557809 Coenzyme A + 9.68419e-05 Co2+ + 0.129292 CTP + 0.000686609 Cu2+ + 0.0886878 L-Cysteine + 0.0253397 DATP + 0.0261638 DCTP + 0.0261638 DGTP + 0.0253397 DTTP + 0.000215957 Flavin adenine dinucleotide oxidized + 0.00650293 Fe2+ + 0.00756142 Fe3+ + 0.254849 L-Glutamine + 0.254849 L-Glutamate + 0.59329 Glycine + 0.208303 GTP + 47.0666 H2O + 0.0917461 L-Histidine + 0.281354 L-Isoleucine + 0.189029 Potassium + 0.436303 L-Leucine + 0.332324 L-Lysine + 0.148832 L-Methionine + 0.00840103 Magnesium + 0.000215957 5,10-Methylenetetrahydrofolate + 0.000669178 Mn2+ + 9.68419e-05 Menaquinol 8 + 0.00177318 Nicotinamide adenine dinucleotide + 0.000432883 Nicotinamide adenine dinucleotide phosphate + 0.179414 L-Phenylalanine + 0.214074 L-Proline + 0.000215957 Pyridoxal 5'-phosphate + 0.000215957 Riboflavin + 0.208977 L-Serine + 0.004201 Sulfate + 0.000215957 5,6,7,8-Tetrahydrofolate + 0.000215957 Thiamine diphosphate + 0.245675 L-Threonine + 0.0550478 L-Tryptophan + 0.133541 L-Tyrosine + 0.0968419 Undecaprenyl-diphospho-N-acetylmuramoyl-(N-acetylglucosamine)-L-ala-D-glu-meso-2,6-diaminopimeloyl-D-ala-D-ala + 0.139553 UTP + 0.409798 L-Valine + 0.000330231 Zinc => 52.2462 ADP + 52.2462 H+ + 52.242 Phosphate + 0.749462 Diphosphate